AU1 (SystemsBioinformatics/pub-data): map00230
Organism: Lactiplantibacillus plantarum WCFS1
74 reactions and 50 genes.

- Phosphate + N Ribosylnicotinamide C11H15N2O5 <-> Alpha-D-Ribose 1-phosphate + H+ + Nicotinamide in the cytosol. Purine nucleoside phosphorylase (EC 2.4.2, 2.4.2.1), encoded by lp_0125.
- Phosphate + Inosine <-> Hypoxanthine + Alpha-D-Ribose 1-phosphate in the cytosol. Purine-nucleoside phosphorylase (Inosine) (EC 2.4.2.1, 2.4.2.15), encoded by lp_0125.
- Phosphate + Deoxyinosine <-> Hypoxanthine + 2-Deoxy-D-ribose 1-phosphate in the cytosol. Purine-nucleoside phosphorylase (Deoxyinosine) (EC 2.4.2.1, 2.4.2.4), encoded by lp_0125.
- Deoxyguanosine + Phosphate <-> 2-Deoxy-D-ribose 1-phosphate + Guanine in the cytosol. Purine-nucleoside phosphorylase (Deoxyguanosine) (EC 2.4.2.1, 2.4.2.4), encoded by lp_0125.
- Deoxyadenosine + Phosphate <-> Adenine + 2-Deoxy-D-ribose 1-phosphate in the cytosol. Purine-nucleoside phosphorylase (Deoxyadenosine) (EC 2.4.2.1), encoded by lp_0125.
- Phosphate + Adenosine <-> Alpha-D-Ribose 1-phosphate + Adenine in the cytosol. Purine-nucleoside phosphorylase (Adenosine) (EC 2.4.2.1), encoded by lp_0125.
- Adenine + 5-Phospho-alpha-D-ribose 1-diphosphate -> AMP C10H12N5O7P + Diphosphate in the cytosol. Adenine phosphoribosyltransferase (EC 2.4.2.7, 2.4.2.8), encoded by lp_2086.
- Adenine + H+ + H2O -> Hypoxanthine + Ammonium in the cytosol. Adenine deaminase (EC 3.5.4.2), encoded by lp_3334.
- Hypoxanthine + 5-Phospho-alpha-D-ribose 1-diphosphate -> IMP C10H11N4O8P + Diphosphate in the cytosol. Hypoxanthine phosphoribosyltransferase (Hypoxanthine) (EC 2.4.2.8), encoded by lp_0546.
- L-Aspartate + IMP C10H11N4O8P + GTP C10H12N5O14P3 -> N6-(1,2-Dicarboxyethyl)-AMP + 2 H+ + GDP C10H12N5O11P2 + Phosphate in the cytosol. Adenylosuccinate synthase (EC 6.3.4.4), encoded by lp_3270.
- N6-(1,2-Dicarboxyethyl)-AMP <-> Fumarate + AMP C10H12N5O7P in the cytosol. Adenylsuccinate lyase (EC 4.3.2.2), encoded by lp_3269.
- (S)-2-[5-Amino-1-(5-phospho-D-ribosyl)imidazole-4-carboxamido]succinate <-> Fumarate + 5-Amino-1-(5-Phospho-D-ribosyl)imidazole-4-carboxamide in the cytosol. Adenylosuccinate lyase (EC 4.3.2.2), encoded by lp_3269.
- 5-Amino-1-(5-Phospho-D-ribosyl)imidazole-4-carboxamide + 10-Formyltetrahydrofolate <-> 5-Formamido-1-(5-phospho-D-ribosyl)imidazole-4-carboxamide + 5,6,7,8-Tetrahydrofolate in the cytosol. Phosphoribosylaminoimidazolecarboxamide formyltransferase (EC 2.1.2.3), encoded by lp_2720.
- H2O + IMP C10H11N4O8P <-> 5-Formamido-1-(5-phospho-D-ribosyl)imidazole-4-carboxamide in the cytosol. IMP cyclohydrolase (EC 2.1.2.3, 3.5.4.10), encoded by lp_2720.
- 10-Formyltetrahydrofolate + N1-(5-Phospho-D-ribosyl)glycinamide <-> H+ + N2-Formyl-N1-(5-phospho-D-ribosyl)glycinamide + 5,6,7,8-Tetrahydrofolate in the cytosol. Phosphoribosylglycinamide formyltransferase (EC 2.1.2.2), encoded by lp_2721.
- L-Glutamine + H2O + N2-Formyl-N1-(5-phospho-D-ribosyl)glycinamide + ATP C10H12N5O13P3 -> L-Glutamate + Phosphate + 2-(Formamido)-N1-(5-phospho-D-ribosyl)acetamidine + ADP C10H12N5O10P2 + H+ in the cytosol. Phosphoribosylformylglycinamidine synthase (EC 6.3.5.3), encoded by (lp_2726 and lp_2725 and lp_2724) or (lp_2725 and lp_2724).
- ATP C10H12N5O13P3 + 2-(Formamido)-N1-(5-phospho-D-ribosyl)acetamidine -> Phosphate + 2 H+ + ADP C10H12N5O10P2 + 5-amino-1-(5-phospho-D-ribosyl)imidazole in the cytosol. Phosphoribosylaminoimidazole synthase (EC 6.3.3.1), encoded by lp_2722.
- CO2 + 5-amino-1-(5-phospho-D-ribosyl)imidazole <-> 5-amino-1-(5-phospho-D-ribosyl)imidazole-4-carboxylate + H+ in the cytosol. Phosphoribosylaminoimidazole carboxylase (EC 4.1.1.21), encoded by lp_2729 and lp_2728.
- 5-amino-1-(5-phospho-D-ribosyl)imidazole-4-carboxylate <-> 5-phosphoribosyl-5-carboxyaminoimidazole in the cytosol. Phosphoribosylaminoimidazole carboxylase (mutase rxn) (EC 5.4.99.18), encoded by lp_2729.
- 5-amino-1-(5-phospho-D-ribosyl)imidazole-4-carboxylate + ATP C10H12N5O13P3 + L-Aspartate <-> H+ + (S)-2-[5-Amino-1-(5-phospho-D-ribosyl)imidazole-4-carboxamido]succinate + ADP C10H12N5O10P2 + Phosphate in the cytosol. Phosphoribosylaminoimidazolesuccinocarboxamide synthase (EC 6.3.2.6), encoded by lp_2727.
- Bicarbonate + ATP C10H12N5O13P3 + 5-amino-1-(5-phospho-D-ribosyl)imidazole -> H+ + 5-phosphoribosyl-5-carboxyaminoimidazole + Phosphate + ADP C10H12N5O10P2 in the cytosol. Phosphoribosylaminoimidazole carboxylase (EC 6.3.4.18), encoded by lp_2728.
- IMP C10H11N4O8P + H2O + NAD+ -> NADH + H+ + Xanthosine 5'-phosphate in the cytosol. IMP dehydrogenase (EC 1.1.1.205), encoded by lp_3194.
- H2O + Xanthosine 5'-phosphate -> Xanthosine + Phosphate in the cytosol. 5'-nucleotidase (XMP) (EC 3.1.3.5), encoded by lp_3400.
- Phosphate + Xanthosine <-> Alpha-D-Ribose 1-phosphate + Xanthine in the cytosol. Purine-nucleoside phosphorylase (Xanthosine) (EC 2.4.2.-, 2.4.2.1), encoded by lp_0125.
- Phosphate + Guanosine <-> Guanine + Alpha-D-Ribose 1-phosphate in the cytosol. Purine-nucleoside phosphorylase (Guanosine) (EC 2.4.2.1, 2.4.2.15), encoded by lp_0125.
- 5-Phospho-alpha-D-ribose 1-diphosphate + Guanine -> GMP C10H12N5O8P + Diphosphate in the cytosol. Guanine phosphoribosyltransferase (EC 2.4.2.22, 2.4.2.7, 2.4.2.8), encoded by (lp_2086) or (lp_0546).
- NADPH + 2 H+ + GMP C10H12N5O8P -> IMP C10H11N4O8P + NADP+ + Ammonium in the cytosol. GMP reductase (EC 1.7.1.7), encoded by lp_3271.
- H2O + GMP C10H12N5O8P -> Guanosine + Phosphate in the cytosol. 5'-nucleotidase (GMP) (EC 3.1.3.5), encoded by lp_3400.
- GMP C10H12N5O8P + ATP C10H12N5O13P3 <-> ADP C10H12N5O10P2 + GDP C10H12N5O11P2 in the cytosol. Guanylate kinase (GMP:ATP) (EC 2.7.4.8), encoded by lp_1612.
- DATP C10H12N5O12P3 + GMP C10H12N5O8P <-> GDP C10H12N5O11P2 + DADP C10H12N5O9P2 in the cytosol. Guanylate kinase  GMPdATP (EC 2.7.4.8), encoded by lp_1612.
- ATP C10H12N5O13P3 + DADP C10H12N5O9P2 <-> ADP C10H12N5O10P2 + DATP C10H12N5O12P3 in the cytosol. Nucleoside-diphosphate kinase (ATP:dADP) (EC 2.7.4.6), encoded by lp_0242.
- DAMP C10H12N5O6P + ATP C10H12N5O13P3 <-> DADP C10H12N5O9P2 + ADP C10H12N5O10P2 in the cytosol. Deoxyadenylate kinase (EC 2.7.4.11, 2.7.4.13, 2.7.4.3), encoded by lp_1058.
- H+ + H2O + Guanine -> Ammonium + Xanthine in the cytosol. Guanine deaminase (EC 3.5.4.3), encoded by lp_3684.
- 5-Phospho-alpha-D-ribose 1-diphosphate + Xanthine -> Diphosphate + Xanthosine 5'-phosphate in the cytosol. Xanthine phosphoribosyltransferase (EC 2.4.2.22, 2.4.2.8), encoded by lp_1139.
- L-Glutamine + ATP C10H12N5O13P3 + Xanthosine 5'-phosphate + H2O -> GMP C10H12N5O8P + 2 H+ + L-Glutamate + AMP C10H12N5O7P + Diphosphate in the cytosol. GMP synthase (EC 6.3.5.2), encoded by lp_0914.
- ATP C10H12N5O13P3 + H+ + Sulfate -> Adenosine 5'-phosphosulfate + Diphosphate in the cytosol. Sulfate adenylyltransferase (EC 2.7.7.4), encoded by lp_1378.
- Adenosine 5'-phosphosulfate + ATP C10H12N5O13P3 -> 3'-Phosphoadenylyl sulfate + ADP C10H12N5O10P2 + H+ in the cytosol. Adenylyl-sulfate kinase (EC 2.7.1.25), encoded by (lp_2107) or (lp_1198) or (lp_1379).
- H2O + CAMP C10H11N5O6P -> AMP C10H12N5O7P + H+ in the cytosol. 3',5'-cyclic-nucleotide phosphodiesterase (EC 3.1.4.17, 3.1.4.53), encoded by lp_3251.
- Phosphoenolpyruvate + ADP C10H12N5O10P2 + H+ -> Pyruvate + ATP C10H12N5O13P3 in the cytosol. Pyruvate kinase (EC 2.7.1.40), encoded by lp_1897.
- Reduced thioredoxin + CDP C9H12N3O11P2 -> H2O + DCDP C9H12N3O10P2 + Oxidized thioredoxin in the cytosol. Ribonucleoside-diphosphate reductase (CDP) (EC 1.17.4.1), encoded by lp_0693 and lp_0692.
- DCDP C9H12N3O10P2 + ATP C10H12N5O13P3 <-> DCTP C9H12N3O13P3 + ADP C10H12N5O10P2 in the cytosol. Nucleoside-diphosphate kinase (ATP:dCDP) (EC 2.7.4.6), encoded by lp_0242.
- IDP C10H11N4O11P2 + ATP C10H12N5O13P3 <-> ITP C10H11N4O14P3 + ADP C10H12N5O10P2 in the cytosol. Nucleoside diphosphate kinase  ATPIDP (EC 2.7.4.6), encoded by lp_0242.
- ATP C10H12N5O13P3 + UDP C9H11N2O12P2 <-> ADP C10H12N5O10P2 + UTP C9H11N2O15P3 in the cytosol. Nucleoside-diphosphate kinase (ATP:UDP) (EC 2.7.4.6), encoded by lp_0242.
- Reduced thioredoxin + UTP C9H11N2O15P3 -> Oxidized thioredoxin + DUTP C9H11N2O14P3 + H2O in the cytosol. Ribonucleoside triphosphate reductase  UTP (EC 1.17.4.2), encoded by (lp_2932) or (lp_2673).
- ATP C10H12N5O13P3 + DUDP C9H11N2O11P2 <-> ADP C10H12N5O10P2 + DUTP C9H11N2O14P3 in the cytosol. Nucleoside-diphosphate kinase (ATP:dUDP) (EC 2.7.4.6), encoded by lp_0242.
- ATP C10H12N5O13P3 + CDP C9H12N3O11P2 <-> ADP C10H12N5O10P2 + CTP C9H12N3O14P3 in the cytosol. Nucleoside-diphosphate kinase (ATP:CDP) (EC 2.7.4.6), encoded by (lp_0242) or (lp_1897).
- Reduced thioredoxin + CTP C9H12N3O14P3 -> H2O + DCTP C9H12N3O13P3 + Oxidized thioredoxin in the cytosol. Ribonucleoside triphosphate reductase  CTP (EC 1.17.4.2), encoded by (lp_2932) or (lp_2673).
- GDP C10H12N5O11P2 + ATP C10H12N5O13P3 <-> ADP C10H12N5O10P2 + GTP C10H12N5O14P3 in the cytosol. Nucleoside-diphosphate kinase (ATP:GDP) (EC 2.7.4.6), encoded by (lp_0242) or (lp_1897).
- ATP C10H12N5O13P3 + DTDP C10H13N2O11P2 <-> DTTP C10H13N2O14P3 + ADP C10H12N5O10P2 in the cytosol. Nucleoside-diphosphate kinase (ATP:dTDP) (EC 2.7.4.6), encoded by lp_0242.
- GTP C10H12N5O14P3 + 2 H2O -> GMP C10H12N5O8P + 2 H+ + 2 Phosphate in the cytosol. GTP diphosphohydrolase (EC 3.6.1.5), encoded by lp_1987.
- GDP C10H12N5O11P2 + Reduced thioredoxin -> Oxidized thioredoxin + H2O + DGDP C10H12N5O10P2 in the cytosol. Ribonucleoside-diphosphate reductase (GDP) (EC 1.17.4.1), encoded by lp_0693 and lp_0692.
- DGDP C10H12N5O10P2 + ATP C10H12N5O13P3 <-> ADP C10H12N5O10P2 + DGTP C10H12N5O13P3 in the cytosol. Nucleoside-diphosphate kinase (ATP:dGDP) (EC 2.7.4.6), encoded by lp_0242.
- DGMP C10H12N5O7P + ATP C10H12N5O13P3 <-> ADP C10H12N5O10P2 + DGDP C10H12N5O10P2 in the cytosol. Deoxyguanylate kinase (dGMP:ATP) (EC 2.7.4.12, 2.7.4.13, 2.7.4.8), encoded by lp_1612.
- Reduced thioredoxin + ADP C10H12N5O10P2 -> Oxidized thioredoxin + H2O + DADP C10H12N5O9P2 in the cytosol. Ribonucleoside-diphosphate reductase (ADP) (EC 1.17.4.1), encoded by lp_0693 and lp_0692.
- ATP C10H12N5O13P3 + GTP C10H12N5O14P3 + H2O + Sulfate -> Diphosphate + Adenosine 5'-phosphosulfate + Phosphate + GDP C10H12N5O11P2 in the cytosol. Sulfate adenyltransferase (EC 2.7.7.4), encoded by lp_2119.
- UDP C9H11N2O12P2 + Reduced thioredoxin -> DUDP C9H11N2O11P2 + H2O + Oxidized thioredoxin in the cytosol. Ribonucleoside-diphosphate reductase (UDP) (EC 1.17.4.1), encoded by lp_0693 and lp_0692.
- AMP C10H12N5O7P + ATP C10H12N5O13P3 <-> 2 ADP C10H12N5O10P2 in the cytosol. Adenylate kinase (EC 2.7.4.3), encoded by lp_1058.
- Reduced thioredoxin + ATP C10H12N5O13P3 -> H2O + Oxidized thioredoxin + DATP C10H12N5O12P3 in the cytosol. Ribonucleoside triphosphate reductase  ATP (EC 1.17.4.2), encoded by (lp_2932) or (lp_2673).
- 3',5'-Cyclic GMP + H2O -> GMP C10H12N5O8P + H+ in the cytosol. 3',5'-cyclic-nucleotide phosphodiesterase (EC 3.1.4.17, 3.1.4.35), encoded by lp_3251.
- H2O + DGMP C10H12N5O7P -> Deoxyguanosine + Phosphate in the cytosol. 5'-nucleotidase (dGMP) (EC 3.1.3.5, 3.1.3.89), encoded by lp_3400.
- AMP C10H12N5O7P + H2O -> Adenosine + Phosphate in the cytosol. 5'-nucleotidase (AMP) (EC 3.1.3.5), encoded by lp_3400.
- Adenosine + ATP C10H12N5O13P3 -> ADP C10H12N5O10P2 + H+ + AMP C10H12N5O7P in the cytosol. Adenosine kinase (EC 2.7.1.20, 2.7.1.74), encoded by (lp_1011) or (lp_1329).
- Adenosine + H2O + H+ -> Inosine + Ammonium in the cytosol. Adenosine deaminase (EC 3.5.4.4), encoded by lp_0696.
- Inosine + H2O -> Hypoxanthine + D-Ribose in the cytosol. Inosine hydrolase (EC 3.2.2.1, 3.2.2.2, 3.2.2.8), encoded by (lp_2591) or (lp_0363) or (lp_3615).
- UMP C9H11N2O9P + H2O -> Uridine + Phosphate in the cytosol. 5'-nucleotidase (UMP) (EC 3.1.3.5), encoded by lp_3400.
- AMP C10H12N5O7P + Inorganic triphosphate <-> ADP C10H12N5O10P2 + Diphosphate in the cytosol. Adenylate kinase (Inorganic triphosphate) (EC 2.7.4.3), encoded by lp_1058.
- GTP C10H12N5O14P3 + ATP C10H12N5O13P3 -> Guanosine 3'-diphosphate 5'-triphosphate + H+ + AMP C10H12N5O7P in the cytosol. GTP diphosphokinase (EC 2.7.6.5), encoded by (lp_2223) or (lp_1987).
- Reduced thioredoxin + GTP C10H12N5O14P3 -> H2O + DGTP C10H12N5O13P3 + Oxidized thioredoxin in the cytosol. Ribonucleoside triphosphate reductase  GTP (EC 1.17.4.2), encoded by (lp_2932) or (lp_2673).
- ADPribose C15H21N5O14P2 + H2O -> 2 H+ + AMP C10H12N5O7P + Alpha-D-Ribose 5-phosphate in the cytosol. ADPribose diphosphatase (EC 3.6.1.13), encoded by (lp_1790) or (lp_2183).
- ATP C10H12N5O13P3 + Alpha-D-Ribose 5-phosphate <-> H+ + AMP C10H12N5O7P + 5-Phospho-alpha-D-ribose 1-diphosphate in the cytosol. Phosphoribosylpyrophosphate synthetase (EC 2.7.6.1), encoded by (lp_0471) or (lp_2166).
- L-Glutamine + 5-Phospho-alpha-D-ribose 1-diphosphate + H2O -> Diphosphate + 5-Phospho-beta-D-ribosylamine + L-Glutamate in the cytosol. Glutamine phosphoribosyldiphosphate amidotransferase (EC 2.4.2.14), encoded by (lp_2557) or (lp_2723).
- ATP C10H12N5O13P3 + 5-Phospho-beta-D-ribosylamine + Glycine <-> N1-(5-Phospho-D-ribosyl)glycinamide + ADP C10H12N5O10P2 + H+ + Phosphate in the cytosol. Phosphoribosylglycinamide synthase (EC 6.3.4.13), encoded by lp_2719.
- DAMP C10H12N5O6P + H2O -> Deoxyadenosine + Phosphate in the cytosol. 5'-nucleotidase (dAMP) (EC 3.1.3.5, 3.1.3.89), encoded by lp_3400.
- Deoxyadenosine + ATP C10H12N5O13P3 -> H+ + ADP C10H12N5O10P2 + DAMP C10H12N5O6P in the cytosol. Deoxyadenosine kinase (EC 2.7.1.145, 2.7.1.74, 2.7.1.76), encoded by (lp_1011) or (lp_1329).